Pyruvate metabolism in Homo sapiens
Subsystem of blankName (saracardoso/Metabolic_Models), a genome-scale metabolic model of Homo sapiens. It holds 33 reactions and 47 genes.

reaction | equation | compartment | EC | gene rule | PMID
MAR01568 | acetaldehyde + H2O + NAD+ -> acetate + 2 H+ + NADH | cytosol | 1.2.1.4, 1.2.1.5 | ALDH3B1 or ALDH3A1 or ALDH3B2 or ALDH1A3 | 11790142, 2060039, 2549038, 4387261, 8155713, 8328987 Closed in the default model.
MAR04087 | malate + NAD+ -> CO2 + NADH + pyruvate | mitochondria | 1.1.1.38, 1.1.1.39 | ME2 or ME3 | 15989682, 16171388, 4407365, 4778267, 7757881, 8106447 Closed in the default model.
MAR04143 | ATP + HCO3- + pyruvate -> ADP + H+ + OAA + Pi | mitochondria | 6.4.1.1 | PC | 12437512, 7918683 Closed in the default model.
MAR04103 | GTP + OAA -> CO2 + GDP + PEP | mitochondria | 4.1.1.32 | PCK2 | 11851336, 14505680, 728402, 8325643, 8645161
MAR04280 | H+ + NADH + pyruvate <-> L-lactate + NAD+ | mitochondria | 1.1.1.27 | LDHB or LDHA or UEVLD or LDHC or LDHAL6A or LDHAL6B | 12042361, 17045662, 7449128, 9927705, 18253497
MAR04089 | malate + NADP+ -> CO2 + NADPH + pyruvate | cytosol | 1.1.1.38, 1.1.1.40 | RWDD2A or ME1 | 15989682, 16171388, 1935931, 4407365, 4778267, 7757881, 8106447 Closed in the default model.
MAR08512 | D-lactate + NAD+ <-> H+ + NADH + pyruvate | cytosol | 1.1.2.4 | LDHD | -
MAR04091 | malate + NADP+ -> CO2 + NADPH + pyruvate | mitochondria | 1.1.1.38, 1.1.1.40 | ME2 or ME3 | 15989682, 16171388, 1935931, 4407365, 4778267, 7757881, 8106447 Closed in the default model.
MAR04093 | acetyl-CoA + H2O -> acetate + CoA + H+ | cytosol | 3.1.2.1 | ACOT12 | 11322891, 12545200, 16951743, 34392, 6151837, 7696329 Closed in the default model.
MAR04095 | acetyl-CoA + H2O -> acetate + CoA + H+ | mitochondria | 3.1.2.1 | ACOT12 | 11322891, 12545200, 16951743, 34392, 6151837, 7696329 Closed in the default model.
MAR04101 | GTP + OAA -> CO2 + GDP + PEP | cytosol | 4.1.1.32 | PCK1 | 11851336, 14505680, 728402, 8325643, 8645161 Closed in the default model.
MAR04193 | CDP + H+ + PEP -> CTP + pyruvate | cytosol | 2.7.1.40 | PKM or PKLR | 1009117, 7154942 Closed in the default model.
MAR08498 | acetone + H+ + NADPH + O2 -> H2O + hydroxyacetone + NADP+ | cytosol | - | CYP2E1 | - Closed in the default model.
MAR08499 | H+ + hydroxyacetone + NADPH + O2 -> 2 H2O + methylglyoxal + NADP+ | cytosol | - | CYP2E1 | - Closed in the default model.
MAR03853 | GSH + methylglyoxal -> (R)-S-lactoylglutathione | cytosol | 4.4.1.5 | GLO1 or GLOD4 | -
MAR03857 | (R)-S-lactoylglutathione + H2O -> D-lactate + GSH + H+ | cytosol | 3.1.2.6 | HAGH or HAGHL | -
MAR03859 | D-lactate [cytosol] + 2 ferricytochrome C [mitochondria] -> 2 ferrocytochrome C [mitochondria] + 2 H+ [cytosol] + pyruvate [cytosol] | several | 1.1.2.4 | LDHD or CYB5D1 | - Closed in the default model.
MAR08502 | (R)-S-lactoylglutathione + H+ + NADH -> D-lactaldehyde + GSH + NAD+ | cytosol | 1.1.1.1 | ADHFE1 or ADH6 or ADH1A or ADH7 or ADH1B or ADH5 or ADH4 or ADH1C | - Closed in the default model.
MAR08504 | D-lactaldehyde + H2O + NAD+ -> D-lactate + 2 H+ + NADH | cytosol | 1.2.1.3 | ALDH3A2 or ALDH2 or ALDH1B1 or ALDH9A1 or ALDH7A1 | -
MAR08509 | D-lactaldehyde + H+ + NADPH -> NADP+ + propane-1,2-diol | cytosol | 1.1.1.21, 1.1.1.2 | AKR7A2 or AKR1B1 or AKR1A1 | -
MAR08507 | NAD+ + propane-1,2-diol -> D-lactaldehyde + H+ + NADH | cytosol | - | ADHFE1 or ADH6 or PTGR3 or ADH1A or ADH7 or ADH1B or ADH5 or ADH4 or ADH1C | - Closed in the default model.
MAR08508 | NAD+ + propane-1,2-diol -> H+ + lactaldehyde + NADH | cytosol | - | ADHFE1 or ADH6 or PTGR3 or ADH1A or ADH7 or ADH1B or ADH5 or ADH4 or ADH1C | -
MAR03855 | H+ + lactaldehyde + NADPH -> NADP+ + propane-1,2-diol | cytosol | 1.1.1.21 | AKR1B1 or AKR1B10 | -
MAR08503 | H2O + lactaldehyde + NAD+ -> 2 H+ + L-lactate + NADH | cytosol | 1.2.1.4, 1.2.1.5 | ALDH3B1 or ALDH3A2 or ALDH3A1 or ALDH3B2 or ALDH9A1 or ALDH7A1 or ALDH1A3 | - Closed in the default model.
MAR08514 | 2 ferricytochrome C [mitochondria] + L-lactate [cytosol] -> 2 ferrocytochrome C [mitochondria] + 2 H+ [cytosol] + pyruvate [cytosol] | several | 1.1.2.4 | LDHD or CYB5D1 | - Closed in the default model.
MAR03854 | H+ + methylglyoxal + NADH -> lactaldehyde + NAD+ | cytosol | 1.1.1.21 | AKR1B1 or AKR1B10 | -
MAR08497 | H+ + methylglyoxal + NADPH -> hydroxyacetone + NADP+ | cytosol | 1.1.1.21, 1.1.1.2 | AKR7A2 or AKR1B1 or AKR1A1 | -
MAR08500 | H+ + hydroxyacetone + NADPH -> NADP+ + propane-1,2-diol | cytosol | 1.1.1.21, 1.1.1.2 | AKR7A2 or AKR1B1 or AKR1A1 | -
MAR08501 | H+ + methylglyoxal + NADPH -> D-lactaldehyde + NADP+ | cytosol | 1.1.1.79, 1.1.1.81 | GRHPR | -
MAR08506 | H2O + lactaldehyde + NAD+ -> 2 H+ + L-lactate + NADH | mitochondria | 1.2.1.3 | ALDH3A2 or ALDH2 or ALDH1B1 or ALDH9A1 or ALDH7A1 | -
MAR08511 | (R)-S-lactoylglutathione + H2O -> D-lactate + GSH + H+ | mitochondria | 3.1.2.6 | HAGH or HAGHL | -
MAR08516 | DHAP -> methylglyoxal + Pi | cytosol | - | AUH | -
MAR08517 | GAP -> methylglyoxal + Pi | cytosol | 4.2.3.3 | - | - Closed in the default model.